One subsystem of HOT1A3_carveme_annotations_nogap_model_SEED_model (wosnat/HOT1A3-model), a genome-scale metabolic model of an organism or community that the file does not name: 198 reactions and 128 genes.
The model file names no subsystems; reactions are grouped by the subsystem or pathway that their identifiers have in BiGG, VMH, KEGG or MetaCyc, so a group may be only a fragment of its pathway.

1. hydrogenase (ubiquinone-8: 2 protons) (periplasm), EC 1.18.99.1
   2 H+ [cytosol_0] + H2 [cytosol_0] + Ubiquinone-8 [cytosol_0] => 2 H+ [extracellular_0] + Ubiquinol-8 [cytosol_0]
   Genes: ACZ81_RS20260

2. Butyrate transport via diffusion (extracellular to periplasm)
   Butyrate [extracellular_0] => Butyrate [cytosol_0]
   Genes: ACZ81_RS18370 or ACZ81_RS19805

3. H2Ot5
   H2O [extracellular_0] <=> H2O [cytosol_0]
   Genes: ACZ81_RS18370 or ACZ81_RS19805 or ACZ81_RS00980 or ACZ81_RS06435

4. NAD(P) transhydrogenase (periplasm), EC 1.6.1.1
   NADH [cytosol_0] + NADP [cytosol_0] + 2 H+ [extracellular_0] => NAD [cytosol_0] + NADPH [cytosol_0] + 2 H+ [cytosol_0]
   Genes: ACZ81_RS18900 or ACZ81_RS18910

5. phosphate transporting ATPase, EC 3.6.3.27, 3.A.1.7.-, 7.3.2.1
   H2O [cytosol_0] + ATP [cytosol_0] + Phosphate [extracellular_0] => ADP [cytosol_0] + 2 Phosphate [cytosol_0] + H+ [cytosol_0]
   Genes: ACZ81_RS03355 or ACZ81_RS04035 or ACZ81_RS04025 or ACZ81_RS04030

6. acetate reversible transport via proton symport, EC 2.A.1.13.-
   Acetate [cytosol_0] + H+ [cytosol_0] => Acetate [extracellular_0] + H+ [extracellular_0]
   Genes: ACZ81_RS09605 or ACZ81_RS16805

7. L-lactate reversible transport via proton symport
   H+ [extracellular_0] + L-Lactate [extracellular_0] <=> H+ [cytosol_0] + L-Lactate [cytosol_0]
   Genes: ACZ81_RS09605

8. formate transport in via proton symport
   Formate [cytosol_0] + H+ [cytosol_0] => Formate [extracellular_0] + H+ [extracellular_0]
   Genes: ACZ81_RS12755 or ACZ81_RS07395

9. Proton sodium antiport
   H+ [cytosol_0] + Na+ [extracellular_0] <=> H+ [extracellular_0] + Na+ [cytosol_0]
   Genes: ACZ81_RS01720 or ACZ81_RS02400 or ACZ81_RS10215

10. phosphate transport inout via three Na plus symporter, EC 2.A.58.-.-
   Phosphate [extracellular_0] + 3 Na+ [extracellular_0] => Phosphate [cytosol_0] + 3 Na+ [cytosol_0]
   Genes: ACZ81_RS01170

11. O2 transport via diffusion
   O2 [extracellular_0] => O2 [cytosol_0]
   Genes: unknown gene

12. propionate transport via diffusion
   Propionate [extracellular_0] => Propionate [cytosol_0]
   Genes: ACZ81_RS19805 or ACZ81_RS18370

13. glucose transport via diffusion (extracellular to periplasm)
   D-Glucose [cytosol_0] => D-Glucose [extracellular_0]
   Genes: ACZ81_RS15430

14. D glucose transport via PEP Pyr PTS
   D-Glucose [extracellular_0] + Phosphoenolpyruvate [cytosol_0] => Pyruvate [cytosol_0] + D-glucose-6-phosphate [cytosol_0]
   Genes: ACZ81_RS07475 or ACZ81_RS02810 or ACZ81_RS03710

15. pyruvate reversible transport via proton symport
   Pyruvate [extracellular_0] + H+ [extracellular_0] <=> Pyruvate [cytosol_0] + H+ [cytosol_0]
   Genes: ACZ81_RS09605 or ACZ81_RS16805

16. D-glucosamine transport via PEP:Pyr PTS
   Phosphoenolpyruvate [cytosol_0] + GLUM [extracellular_0] <=> Pyruvate [cytosol_0] + D-Glucosamine phosphate [cytosol_0]
   Genes: ACZ81_RS03710 or ACZ81_RS02810

17. D-fructose transport via PEP:Pyr PTS
   Phosphoenolpyruvate [cytosol_0] + D-Fructose [extracellular_0] <=> Pyruvate [cytosol_0] + D-fructose-1-phosphate [cytosol_0]
   Genes: ACZ81_RS03720 or ACZ81_RS02810 or ACZ81_RS03710

18. mannitol transport via PEP:Pyr PTS
   Phosphoenolpyruvate [cytosol_0] + D-Mannitol [extracellular_0] <=> Pyruvate [cytosol_0] + D-mannitol-1-phosphate [cytosol_0]
   Genes: ACZ81_RS02810 or ACZ81_RS03710

19. sucrose transport via PEP:Pyr PTS
   Phosphoenolpyruvate [cytosol_0] + Sucrose [extracellular_0] <=> Pyruvate [cytosol_0] + 6-Phosphosucrose [cytosol_0]
   Genes: ACZ81_RS07475 or ACZ81_RS02810 or ACZ81_RS03710

20. Galactitol transport via PEP:Pyr PTS
   Phosphoenolpyruvate [cytosol_0] + Dulcose [extracellular_0] <=> Pyruvate [cytosol_0] + Galactitol 1-phosphate [cytosol_0]
   Genes: ACZ81_RS03710 or ACZ81_RS02810

21. N-Acetyl-D-glucosamine transport via PEP:Pyr PTS
   Phosphoenolpyruvate [cytosol_0] + N-Acetyl-D-glucosamine [extracellular_0] <=> Pyruvate [cytosol_0] + N-Acetyl-D-glucosamine 6-phosphate [cytosol_0]
   Genes: ACZ81_RS02810 or ACZ81_RS03710

22. Fructose transport via PEP:Pyr PTS (f6p generating) (periplasm)
   Phosphoenolpyruvate [cytosol_0] + D-Fructose [extracellular_0] <=> Pyruvate [cytosol_0] + D-fructose-6-phosphate [cytosol_0]
   Genes: ACZ81_RS02810

23. D-mannose transport via PEP:Pyr PTS
   Phosphoenolpyruvate [cytosol_0] + D-Mannose [extracellular_0] <=> Pyruvate [cytosol_0] + D-mannose-6-phosphate [cytosol_0]
   Genes: ACZ81_RS03720 or ACZ81_RS02810 or ACZ81_RS03710

24. trehalose transport via PEP:Pyr PTS
   Phosphoenolpyruvate [cytosol_0] + TRHL [extracellular_0] <=> Pyruvate [cytosol_0] + Trehalose 6-phosphate [cytosol_0]
   Genes: ACZ81_RS03710 or ACZ81_RS02810

25. CO2 transporter via diffusion
   CO2 [extracellular_0] <=> CO2 [cytosol_0]
   Genes: ACZ81_RS18370 or ACZ81_RS19805

26. ADNt2r
   H+ [extracellular_0] + Adenosine [extracellular_0] <=> H+ [cytosol_0] + Adenosine [cytosol_0]
   Genes: ACZ81_RS16765 or ACZ81_RS01570

27. Urea transport via facilitate diffusion
   Urea [extracellular_0] <=> Urea [cytosol_0]
   Genes: ACZ81_RS15830 or ACZ81_RS15315 or ACZ81_RS00980

28. Glyceraldehyde transport via diffusion (extracellular to periplasm)
   D-Glyceraldehyde [cytosol_0] <=> D-Glyceraldehyde [extracellular_0]
   Genes: ACZ81_RS15830

29. Tetradecanoate transport via facilitated irreversible diffusion (extracellular to periplasm)
   Myristic acid [cytosol_0] <=> Myristic acid [extracellular_0]
   Genes: ACZ81_RS18815

30. D xylose transport via ABC system
   H2O [cytosol_0] + ATP [cytosol_0] + Xylose [extracellular_0] => ADP [cytosol_0] + Phosphate [cytosol_0] + H+ [cytosol_0] + Xylose [cytosol_0]
   Genes: ACZ81_RS10270

31. D-xylose transport in via proton symport
   H+ [extracellular_0] + Xylose [extracellular_0] <=> H+ [cytosol_0] + Xylose [cytosol_0]
   Genes: ACZ81_RS18585

32. Indole transport via proton symport, irreversible (periplasm)
   H+ [cytosol_0] + indol [cytosol_0] <=> H+ [extracellular_0] + indol [extracellular_0]
   Genes: ACZ81_RS02935 or ACZ81_RS00715 or ACZ81_RS00710

33. deoxyuridine transport in via proton symport (periplasm)
   H+ [extracellular_0] + Deoxyuridine [extracellular_0] <=> H+ [cytosol_0] + Deoxyuridine [cytosol_0]
   Genes: ACZ81_RS01570 or ACZ81_RS16765

34. hexanoate transport via proton symport, reversible (periplasm)
   H+ [extracellular_0] + Hexanoate [extracellular_0] <=> H+ [cytosol_0] + Hexanoate [cytosol_0]
   Genes: ACZ81_RS12435

35. Transport of putrescine extracellular
   H+ [extracellular_0] + Putrescine [extracellular_0] => H+ [cytosol_0] + Putrescine [cytosol_0]
   Genes: ACZ81_RS16500

36. Hexadecanoate transport via facilitated irreversible diffusion (extracellular to periplasm)
   Palmitate [cytosol_0] <=> Palmitate [extracellular_0]
   Genes: ACZ81_RS18815

37. Dipeptide transport via ABC system (ala-glu), EC 3.A.1.5.-
   H2O [cytosol_0] + ATP [cytosol_0] + ala-L-glu-L [extracellular_0] => ADP [cytosol_0] + Phosphate [cytosol_0] + H+ [cytosol_0] + ala-L-glu-L [cytosol_0]
   Genes: ACZ81_RS04680

38. Na plus Proline L symporter
   L-Proline [extracellular_0] + Na+ [extracellular_0] <=> L-Proline [cytosol_0] + Na+ [cytosol_0]
   Genes: ACZ81_RS06100

39. L-proline transport in via proton symport
   H+ [extracellular_0] + L-Proline [extracellular_0] <=> H+ [cytosol_0] + L-Proline [cytosol_0]
   Genes: ACZ81_RS06100 or ACZ81_RS16815

40. INSt2r
   H+ [extracellular_0] + Inosine [extracellular_0] <=> H+ [cytosol_0] + Inosine [cytosol_0]
   Genes: ACZ81_RS01570

41. phosphate transport via diffusion (extracellular to periplasm)
   Phosphate [cytosol_0] <=> Phosphate [extracellular_0]
   Genes: ACZ81_RS19805 or ACZ81_RS18370

42. Na plus glutamate symport
   L-Glutamate [extracellular_0] + Na+ [extracellular_0] <=> L-Glutamate [cytosol_0] + Na+ [cytosol_0]
   Genes: ACZ81_RS07450 or ACZ81_RS08425

43. GLUt2
   L-Glutamate [extracellular_0] + H+ [extracellular_0] <=> L-Glutamate [cytosol_0] + H+ [cytosol_0]
   Genes: ACZ81_RS08425 or ACZ81_RS07450

44. Glucose dehydrogenase (ubiquinone-8 as acceptor) (periplasm)
   H2O [cytosol_0] + D-Glucose [cytosol_0] + Ubiquinone-8 [extracellular_0] => H+ [cytosol_0] + GLCN [cytosol_0] + Ubiquinol-8 [extracellular_0]
   Genes: ACZ81_RS02335

45. D gluconate transport via proton symport reversible
   H+ [extracellular_0] + GLCN [extracellular_0] <=> H+ [cytosol_0] + GLCN [cytosol_0]
   Genes: ACZ81_RS16635

46. Transport of cytidine extracellular
   H+ [extracellular_0] + Cytidine [extracellular_0] <=> H+ [cytosol_0] + Cytidine [cytosol_0]
   Genes: ACZ81_RS01570 or ACZ81_RS16765

47. Transport of thymidine extracellular
   H+ [extracellular_0] + Thymidine [extracellular_0] <=> H+ [cytosol_0] + Thymidine [cytosol_0]
   Genes: ACZ81_RS01570 or ACZ81_RS16765

48. L-arabinose transport via proton symport
   H+ [extracellular_0] + L-Arabinose [extracellular_0] <=> H+ [cytosol_0] + L-Arabinose [cytosol_0]
   Genes: ACZ81_RS18585

49. oligopeptide transporting ATPase, EC 3.6.3.23, 3.A.1.5.-
   H2O [cytosol_0] + ATP [cytosol_0] + Cys-Gly [extracellular_0] => ADP [cytosol_0] + Phosphate [cytosol_0] + H+ [cytosol_0] + Cys-Gly [cytosol_0]
   Genes: ACZ81_RS04680 or ACZ81_RS05445 or ACZ81_RS05435 or ACZ81_RS05450 or ACZ81_RS05455

50. Ammonia transport via diffusion
   NH3 [extracellular_0] <=> NH3 [cytosol_0]
   Genes: ACZ81_RS19805 or ACZ81_RS01820 or ACZ81_RS18370

51. Xanthosine transport via proton symport
   H+ [extracellular_0] + Xanthosine [extracellular_0] <=> H+ [cytosol_0] + Xanthosine [cytosol_0]
   Genes: ACZ81_RS01570

52. hydrogen transport via diffusion (extracellular to periplasm)
   H2 [cytosol_0] => H2 [extracellular_0]
   Genes: ACZ81_RS19805 or ACZ81_RS18370

53. potassium irreversible transport via proton symporter, EC 2.A.37.-.-
   H+ [extracellular_0] + K+ [extracellular_0] <=> H+ [cytosol_0] + K+ [cytosol_0]
   Genes: ACZ81_RS00080 or ACZ81_RS00085 or ACZ81_RS06720 or ACZ81_RS06725 or ACZ81_RS05440

54. Fatty acid (dodecanoate) transport via facilitated irreversible diffusion (extracellular to periplasm)
   ddca [cytosol_0] <=> ddca [extracellular_0]
   Genes: ACZ81_RS18815

55. Biotin uptake
   H+ [extracellular_0] + BIOT [extracellular_0] <=> H+ [cytosol_0] + BIOT [cytosol_0]
   Genes: ACZ81_RS09605

56. nonpolar amino acid transporting ATPase, EC 3.6.3.22
   H2O [cytosol_0] + ATP [cytosol_0] + L-Methionine [extracellular_0] => ADP [cytosol_0] + Phosphate [cytosol_0] + L-Methionine [cytosol_0] + H+ [cytosol_0]
   Genes: ACZ81_RS17765

57. L-methionine reversible transport via proton symport
   H+ [extracellular_0] + L-Methionine [extracellular_0] <=> L-Methionine [cytosol_0] + H+ [cytosol_0]
   Genes: unknown gene

58. Transport of deoxyadenosine extracellular
   H+ [extracellular_0] + Deoxyadenosine [extracellular_0] <=> H+ [cytosol_0] + Deoxyadenosine [cytosol_0]
   Genes: ACZ81_RS01570 or ACZ81_RS16765

59. choline transport via ABC system
   H2O [cytosol_0] + ATP [cytosol_0] + Choline [extracellular_0] => ADP [cytosol_0] + Phosphate [cytosol_0] + H+ [cytosol_0] + Choline [cytosol_0]
   Genes: ACZ81_RS04245

60. choline transport via proton symport (periplasm)
   H+ [extracellular_0] + Choline [extracellular_0] <=> H+ [cytosol_0] + Choline [cytosol_0]
   Genes: ACZ81_RS16025 or ACZ81_RS00385

61. FE3t4
   fe3 [extracellular_0] => fe3 [cytosol_0]
   Genes: ACZ81_RS19805 or ACZ81_RS18370

62. Uridine permease
   H+ [extracellular_0] + Uridine [extracellular_0] <=> H+ [cytosol_0] + Uridine [cytosol_0]
   Genes: ACZ81_RS16765 or ACZ81_RS01570

63. oligopeptide transporting ATPase, EC 3.6.3.23, 3.A.1.5.-
   H2O [cytosol_0] + ATP [cytosol_0] + ala-L-asp-L [extracellular_0] => ADP [cytosol_0] + Phosphate [cytosol_0] + H+ [cytosol_0] + ala-L-asp-L [cytosol_0]
   Genes: ACZ81_RS04680

64. Transport of deoxycytidine extracellular
   H+ [extracellular_0] + Deoxycytidine [extracellular_0] <=> H+ [cytosol_0] + Deoxycytidine [cytosol_0]
   Genes: ACZ81_RS16765 or ACZ81_RS01570

65. nitrate transport via diffusion (extracellular to periplasm)
   Nitrate [cytosol_0] <=> Nitrate [extracellular_0]
   Genes: ACZ81_RS19805 or ACZ81_RS18370

66. sodium proton antiporter (H:NA is 2) (periplasm)
   2 H+ [extracellular_0] + Na+ [cytosol_0] => 2 H+ [cytosol_0] + Na+ [extracellular_0]
   Genes: ACZ81_RS02305

67. L-alanine transport via ABC system (periplasm), EC 3.6.3.22
   H2O [cytosol_0] + ATP [cytosol_0] + L-Alanine [extracellular_0] => ADP [cytosol_0] + Phosphate [cytosol_0] + L-Alanine [cytosol_0] + H+ [cytosol_0]
   Genes: ACZ81_RS09020

68. L-alanine transport in via proton symport
   L-Alanine [extracellular_0] + H+ [extracellular_0] <=> L-Alanine [cytosol_0] + H+ [cytosol_0]
   Genes: ACZ81_RS07230

69. Alanine Sodium symporter
   L-Alanine [extracellular_0] + Na+ [extracellular_0] <=> L-Alanine [cytosol_0] + Na+ [cytosol_0]
   Genes: ACZ81_RS11680 or ACZ81_RS07230

70. D methionine transport via ABC system, EC 7.4.2.j
   H2O [cytosol_0] + ATP [cytosol_0] + D-Methionine [extracellular_0] => ADP [cytosol_0] + Phosphate [cytosol_0] + H+ [cytosol_0] + D-Methionine [cytosol_0]
   Genes: ACZ81_RS17765

71. Aspartate-H+ symport
   L-Aspartate [extracellular_0] + H+ [extracellular_0] <=> L-Aspartate [cytosol_0] + H+ [cytosol_0]
   Genes: ACZ81_RS07450 or ACZ81_RS08425

72. calcium / sodium antiporter (1:1)
   Ca2+ [cytosol_0] + Na+ [extracellular_0] <=> Ca2+ [extracellular_0] + Na+ [cytosol_0]
   Genes: ACZ81_RS03760

73. proton transport via diffusion (extracellular to periplasm)
   H+ [extracellular_0] => H+ [cytosol_0]
   Genes: ACZ81_RS19805 or ACZ81_RS18370

74. deoxyguanosine transport in via proton symport (periplasm)
   H+ [extracellular_0] + Deoxyguanosine [extracellular_0] <=> H+ [cytosol_0] + Deoxyguanosine [cytosol_0]
   Genes: ACZ81_RS01570

75. putrescine transport via ABC system, EC 3.6.3.31
   H2O [cytosol_0] + ATP [cytosol_0] + Putrescine [extracellular_0] => ADP [cytosol_0] + Phosphate [cytosol_0] + H+ [cytosol_0] + Putrescine [cytosol_0]
   Genes: ACZ81_RS09020 or ACZ81_RS08920 or ACZ81_RS18465 or ACZ81_RS04245

76. D glucuronate transport via proton symport reversible, EC 2.A.1.14.-
   H+ [extracellular_0] + Glucuronate [extracellular_0] <=> H+ [cytosol_0] + Glucuronate [cytosol_0]
   Genes: ACZ81_RS08220 or ACZ81_RS11855 or ACZ81_RS11865

77. Xanthine ion-coupled transport, EC 2.A.40.-.-
   H+ [extracellular_0] + XAN [extracellular_0] <=> H+ [cytosol_0] + XAN [cytosol_0]
   Genes: ACZ81_RS07865

78. Branched chain amino acid:H+ symporter (Valine)
   L-Valine [extracellular_0] <=> L-Valine [cytosol_0]
   Genes: ACZ81_RS19805 or ACZ81_RS18370

79. allantoin transport in via proton symport
   H+ [extracellular_0] + Allantoin [extracellular_0] <=> H+ [cytosol_0] + Allantoin [cytosol_0]
   Genes: ACZ81_RS16570

80. deoxyinosine transport in via proton symport (periplasm)
   H+ [extracellular_0] + Deoxyinosine [extracellular_0] <=> H+ [cytosol_0] + Deoxyinosine [cytosol_0]
   Genes: ACZ81_RS01570

81. D galacturonate transport via proton symport reversible, EC 2.A.1.14.-
   H+ [extracellular_0] + D-Galacturonate [extracellular_0] <=> H+ [cytosol_0] + D-Galacturonate [cytosol_0]
   Genes: ACZ81_RS11865 or ACZ81_RS11855 or ACZ81_RS08220

82. D alanine transport via proton symport, EC 2.A.3.1.-
   H+ [extracellular_0] + D-Alanine [extracellular_0] <=> H+ [cytosol_0] + D-Alanine [cytosol_0]
   Genes: ACZ81_RS07230

83. D-galactose transport in via proton symport
   H+ [extracellular_0] + Galactose [extracellular_0] <=> H+ [cytosol_0] + Galactose [cytosol_0]
   Genes: ACZ81_RS18570 or ACZ81_RS18585

84. sodium transport via diffusion (extracellular to periplasm)
   Na+ [extracellular_0] => Na+ [cytosol_0]
   Genes: ACZ81_RS18370 or ACZ81_RS19805

85. cytosine transport in via proton symport
   H+ [extracellular_0] + Cytosine [extracellular_0] <=> H+ [cytosol_0] + Cytosine [cytosol_0]
   Genes: ACZ81_RS08690

86. ATP phosphohydrolase polar amino acid importing, EC 3.6.3.21
   H2O [cytosol_0] + ATP [cytosol_0] + L-Aspartate [extracellular_0] => ADP [cytosol_0] + Phosphate [cytosol_0] + L-Aspartate [cytosol_0] + H+ [cytosol_0]
   Genes: ACZ81_RS09020

87. glycine transport in via sodium symport (periplasm)
   Glycine [extracellular_0] + Na+ [extracellular_0] <=> Glycine [cytosol_0] + Na+ [cytosol_0]
   Genes: ACZ81_RS16385 or ACZ81_RS07230 or ACZ81_RS11680

88. glycine transport in/out via proton symport, EC 2.A.3.1.-
   H+ [extracellular_0] + Glycine [extracellular_0] <=> H+ [cytosol_0] + Glycine [cytosol_0]
   Genes: unknown gene

89. sulfite transport via diffusion (extracellular to periplasm)
   Sulfite [cytosol_0] <=> Sulfite [extracellular_0]
   Genes: ACZ81_RS19805 or ACZ81_RS18370

90. K plus importing ATPase, EC 3.6.3.10, 3.6.3.12, 7.2.2.d
   H2O [cytosol_0] + ATP [cytosol_0] + K+ [extracellular_0] => ADP [cytosol_0] + Phosphate [cytosol_0] + H+ [cytosol_0] + K+ [cytosol_0]
   Genes: ACZ81_RS05715

91. Acetate transport via diffusion (extracellular to periplasm)
   Acetate [cytosol_0] => Acetate [extracellular_0]
   Genes: ACZ81_RS19805 or ACZ81_RS18370

92. acetoacetate transport via proton symport
   H+ [extracellular_0] + Acetoacetate [extracellular_0] <=> H+ [cytosol_0] + Acetoacetate [cytosol_0]
   Genes: ACZ81_RS09605 or ACZ81_RS12435

93. Butyrate transport via proton symport reversible
   H+ [extracellular_0] + Butyrate [extracellular_0] => H+ [cytosol_0] + Butyrate [cytosol_0]
   Genes: ACZ81_RS12435 or ACZ81_RS16805

94. ATP phosphohydrolase polar amino acid importing, EC 3.6.3.21
   H2O [cytosol_0] + ATP [cytosol_0] + L-Glutamate [extracellular_0] => ADP [cytosol_0] + Phosphate [cytosol_0] + L-Glutamate [cytosol_0] + H+ [cytosol_0]
   Genes: ACZ81_RS09020

95. Hypoxanthine transport via diffusion (extracellular to periplasm)
   HYXN [cytosol_0] <=> HYXN [extracellular_0]
   Genes: ACZ81_RS19805 or ACZ81_RS18370

96. Glycine betaine transport via ABC system, EC 3.A.1.12.-
   H2O [cytosol_0] + ATP [cytosol_0] + BET [extracellular_0] => ADP [cytosol_0] + Phosphate [cytosol_0] + H+ [cytosol_0] + BET [cytosol_0]
   Genes: ACZ81_RS04245

97. Na plus transporting ATPase, EC 3.6.3.7, 7.2.2.1, 7.2.2.3
   H2O [cytosol_0] + ATP [cytosol_0] + Na+ [cytosol_0] => ADP [cytosol_0] + Phosphate [cytosol_0] + H+ [cytosol_0] + Na+ [extracellular_0]
   Genes: ACZ81_RS04605 or ACZ81_RS04600

98. ATP phosphohydrolase ferric ion transporting, EC 3.6.3.30, 7.2.2.e
   H2O [cytosol_0] + ATP [cytosol_0] + fe3 [extracellular_0] => ADP [cytosol_0] + Phosphate [cytosol_0] + H+ [cytosol_0] + fe3 [cytosol_0]
   Genes: ACZ81_RS17855 or ACZ81_RS00585 or ACZ81_RS00590 or ACZ81_RS00580 or ACZ81_RS06695

99. nonpolar amino acid transporting ATPase, EC 3.6.3.22
   H2O [cytosol_0] + ATP [cytosol_0] + L-Proline [extracellular_0] => ADP [cytosol_0] + Phosphate [cytosol_0] + H+ [cytosol_0] + L-Proline [cytosol_0]
   Genes: ACZ81_RS04245 or ACZ81_RS09020

100. manganese transport in via proton symport, EC 2.A.55.-.-
   Mn2+ [extracellular_0] + H+ [extracellular_0] => Mn2+ [cytosol_0] + H+ [cytosol_0]
   Genes: ACZ81_RS15530

101. Guanosine ion-coupled transport
   H+ [extracellular_0] + Guanosine [extracellular_0] <=> H+ [cytosol_0] + Guanosine [cytosol_0]
   Genes: ACZ81_RS01570

102. chloride (Cl-1) transport via diffusion (extracellular to periplasm)
   Cl- [cytosol_0] <=> Cl- [extracellular_0]
   Genes: ACZ81_RS18370 or ACZ81_RS19805

103. formate transport via diffusion (extracellular to periplasm)
   Formate [cytosol_0] => Formate [extracellular_0]
   Genes: ACZ81_RS19805 or ACZ81_RS07395 or ACZ81_RS18370

104. Octadecenoate (n-C18:1) transport via facilitated irreversible diffusion (extracellular to periplasm)
   octadecenoate [cytosol_0] <=> octadecenoate [extracellular_0]
   Genes: ACZ81_RS18815

105. oligopeptide transporting ATPase, EC 3.6.3.23
   H2O [cytosol_0] + ATP [cytosol_0] + gly-asp-L [extracellular_0] => ADP [cytosol_0] + Phosphate [cytosol_0] + H+ [cytosol_0] + gly-asp-L [cytosol_0]
   Genes: ACZ81_RS04680

106. Carnitine-ABC transport
   H2O [cytosol_0] + ATP [cytosol_0] + Carnitine [extracellular_0] => ADP [cytosol_0] + Phosphate [cytosol_0] + H+ [cytosol_0] + Carnitine [cytosol_0]
   Genes: ACZ81_RS04245

107. Hydrogenase (Demethylmenaquinone-8: 2 protons) (periplasm), EC 1.18.99.1
   2 H+ [cytosol_0] + H2 [cytosol_0] + 2-Demethylmenaquinone 8 [cytosol_0] => 2 H+ [extracellular_0] + 2-Demethylmenaquinol 8 [cytosol_0]
   Genes: ACZ81_RS20260

108. monosaccharide transporting ATPase, EC 3.6.3.17
   H2O [cytosol_0] + ATP [cytosol_0] + D-Ribose [extracellular_0] => ADP [cytosol_0] + Phosphate [cytosol_0] + H+ [cytosol_0] + D-Ribose [cytosol_0]
   Genes: ACZ81_RS16645 or ACZ81_RS19790 or ACZ81_RS11870 or ACZ81_RS18580 or ACZ81_RS01555

109. D-fructose transport via diffusion (extracellular to periplasm)
   D-Fructose [cytosol_0] <=> D-Fructose [extracellular_0]
   Genes: ACZ81_RS15430

110. Dipeptide transport via ABC system (gly-pro-L), EC 3.A.1.5.-
   H2O [cytosol_0] + ATP [cytosol_0] + gly-pro-L [extracellular_0] => ADP [cytosol_0] + Phosphate [cytosol_0] + H+ [cytosol_0] + gly-pro-L [cytosol_0]
   Genes: ACZ81_RS04680

111. L fucose transport via proton symport
   H+ [extracellular_0] + L-Fucose [extracellular_0] <=> H+ [cytosol_0] + L-Fucose [cytosol_0]
   Genes: ACZ81_RS15425

112. thiosulfate transport via ABC system, EC 3.6.3.25, 7.3.2.d
   H2O [cytosol_0] + ATP [cytosol_0] + H2S2O3 [extracellular_0] => ADP [cytosol_0] + Phosphate [cytosol_0] + H+ [cytosol_0] + H2S2O3 [cytosol_0]
   Genes: ACZ81_RS08925

113. maltohexaose transport via ABC system (periplasm)
   H2O [cytosol_0] + ATP [cytosol_0] + Maltohexaose [extracellular_0] => ADP [cytosol_0] + Phosphate [cytosol_0] + H+ [cytosol_0] + Maltohexaose [cytosol_0]
   Genes: ACZ81_RS00870

114. ethanol transport via diffusion (extracellular to periplasm)
   Ethanol [cytosol_0] <=> Ethanol [extracellular_0]
   Genes: ACZ81_RS18370 or ACZ81_RS19805

115. Octadecanoate transport via facilitated irreversible diffusion (extracellular to periplasm)
   ocdca [cytosol_0] <=> ocdca [extracellular_0]
   Genes: ACZ81_RS18815

116. L-serine via sodium symport (periplasm)
   L-Serine [extracellular_0] + Na+ [extracellular_0] <=> L-Serine [cytosol_0] + Na+ [cytosol_0]
   Genes: ACZ81_RS04150

117. SERt2, EC 2.A.42.-.-
   H+ [extracellular_0] + L-Serine [extracellular_0] <=> H+ [cytosol_0] + L-Serine [cytosol_0]
   Genes: unknown gene

118. potassium transport out via proton antiport, EC 2.A.37.-.-
   H+ [extracellular_0] + K+ [cytosol_0] => H+ [cytosol_0] + K+ [extracellular_0]
   Genes: ACZ81_RS07730 or ACZ81_RS03885 or ACZ81_RS04920

119. ABC type manganese permease complex, EC 3.6.3.35, 3.A.1.15.-, 7.2.2.c
   H2O [cytosol_0] + ATP [cytosol_0] + Mn2+ [extracellular_0] => ADP [cytosol_0] + Phosphate [cytosol_0] + Mn2+ [cytosol_0] + H+ [cytosol_0]
   Genes: ACZ81_RS12405 or ACZ81_RS00935

120. Dipeptide transport via ABC system (gly-glu)
   H2O [cytosol_0] + ATP [cytosol_0] + gly-glu-L [extracellular_0] => ADP [cytosol_0] + Phosphate [cytosol_0] + H+ [cytosol_0] + gly-glu-L [cytosol_0]
   Genes: ACZ81_RS04680

121. L-valine transport in via proton symport
   H+ [extracellular_0] + L-Valine [extracellular_0] => H+ [cytosol_0] + L-Valine [cytosol_0]
   Genes: ACZ81_RS15005

122. Hexadecenoate transport via facilitated irreversible diffusion (extracellular to periplasm)
   hexadecenoate [cytosol_0] <=> hexadecenoate [extracellular_0]
   Genes: ACZ81_RS18815

123. Uracil permease, EC 2.A.40.-.-
   H+ [extracellular_0] + Uracil [extracellular_0] <=> H+ [cytosol_0] + Uracil [cytosol_0]
   Genes: ACZ81_RS16570

124. ATP phosphohydrolase polar amino acid importing, EC 3.6.3.21, 7.4.2.1
   H2O [cytosol_0] + ATP [cytosol_0] + L-Glutamine [extracellular_0] => ADP [cytosol_0] + Phosphate [cytosol_0] + L-Glutamine [cytosol_0] + H+ [cytosol_0]
   Genes: ACZ81_RS09020 or ACZ81_RS18465 or ACZ81_RS17855

125. L-glutamine reversible transport via proton symport
   L-Glutamine [extracellular_0] + H+ [extracellular_0] <=> H+ [cytosol_0] + L-Glutamine [cytosol_0]
   Genes: unknown gene

126. Dipeptide transport via ABC system (met-ala), EC 3.A.1.5.-
   H2O [cytosol_0] + ATP [cytosol_0] + met-L-ala-L [extracellular_0] => ADP [cytosol_0] + Phosphate [cytosol_0] + H+ [cytosol_0] + met-L-ala-L [cytosol_0]
   Genes: ACZ81_RS04680

127. nonpolar amino acid transporting ATPase, EC 3.6.3.22
   H2O [cytosol_0] + ATP [cytosol_0] + L-Valine [extracellular_0] => ADP [cytosol_0] + Phosphate [cytosol_0] + H+ [cytosol_0] + L-Valine [cytosol_0]
   Genes: ACZ81_RS03915

128. Dipeptide transport via ABC system (gly-asn), EC 3.A.1.5.-
   H2O [cytosol_0] + ATP [cytosol_0] + gly-asn-L [extracellular_0] => ADP [cytosol_0] + Phosphate [cytosol_0] + H+ [cytosol_0] + gly-asn-L [cytosol_0]
   Genes: ACZ81_RS04680

129. Methanol diffusion
   Methanol [extracellular_0] <=> Methanol [cytosol_0]
   Genes: unknown gene

130. Potassium uptake, EC 1.A.1.-.-
   K+ [cytosol_0] => K+ [extracellular_0]
   Genes: ACZ81_RS19805 or ACZ81_RS18370

131. ethanolamine transport via diffusion (extracellular)
   Aminoethanol [cytosol_0] <=> Aminoethanol [extracellular_0]
   Genes: ACZ81_RS18640

132. D-mannose transport in via proton symport
   H+ [extracellular_0] + D-Mannose [extracellular_0] <=> H+ [cytosol_0] + D-Mannose [cytosol_0]
   Genes: ACZ81_RS19250

133. sodium proton antiporter (H:NA is 1.5) (periplasm)
   3 H+ [extracellular_0] + 2 Na+ [cytosol_0] => 3 H+ [cytosol_0] + 2 Na+ [extracellular_0]
   Genes: ACZ81_RS12555

134. (S)-Propane-1,2-diol transport via diffusion (extracellular to periplasm)
   1,2-Propanediol [cytosol_0] <=> 1,2-Propanediol [extracellular_0]
   Genes: ACZ81_RS15830

135. cadmium (Cd+2) transport out via proton antiport (periplasm)
   H+ [extracellular_0] + Cd2+ [cytosol_0] <=> H+ [cytosol_0] + Cd2+ [extracellular_0]
   Genes: ACZ81_RS18540

136. adenine transport in via proton symport
   H+ [extracellular_0] + Adenine [extracellular_0] <=> H+ [cytosol_0] + Adenine [cytosol_0]
   Genes: ACZ81_RS07865 or ACZ81_RS07825

137. Reduced glutathione via ABC system (periplasm), EC 7.4.2.i
   H2O [cytosol_0] + ATP [cytosol_0] + GSH [extracellular_0] => ADP [cytosol_0] + Phosphate [cytosol_0] + GSH [cytosol_0] + H+ [cytosol_0]
   Genes: ACZ81_RS14240 or ACZ81_RS14230

138. D-alanyl-D-alanine (DalaDala) transport via ABC system (periplasm), EC 3.6.3.23
   H2O [cytosol_0] + ATP [cytosol_0] + Ala-Ala [extracellular_0] => ADP [cytosol_0] + Phosphate [cytosol_0] + H+ [cytosol_0] + Ala-Ala [cytosol_0]
   Genes: ACZ81_RS05455 or ACZ81_RS05445 or ACZ81_RS05435 or ACZ81_RS05450 or ACZ81_RS14230

139. Chlorideproton antiport
   H+ [extracellular_0] + 2 Cl- [cytosol_0] => H+ [cytosol_0] + 2 Cl- [extracellular_0]
   Genes: ACZ81_RS15510

140. riboflavin transport in via proton symport
   H+ [extracellular_0] + Riboflavin [extracellular_0] <=> Riboflavin [cytosol_0] + H+ [cytosol_0]
   Genes: unknown gene

141. HISt2
   L-Histidine [extracellular_0] + H+ [extracellular_0] <=> H+ [cytosol_0] + L-Histidine [cytosol_0]
   Genes: unknown gene

142. L-tryptophan transport in via proton symport, EC 2.A.3.1.-
   L-Tryptophan [extracellular_0] + H+ [extracellular_0] <=> H+ [cytosol_0] + L-Tryptophan [cytosol_0]
   Genes: unknown gene

143. Heme transport via ABC system
   H2O [cytosol_0] + Heme [extracellular_0] + ATP [cytosol_0] <=> Phosphate [cytosol_0] + H+ [cytosol_0] + Heme [cytosol_0] + ADP [cytosol_0]
   Genes: unknown gene

144. Pantothenate reversible transport via proton symport
   PAN [extracellular_0] + H+ [extracellular_0] <=> PAN [cytosol_0] + H+ [cytosol_0]
   Genes: unknown gene

145. S adenosylmethionine permease SAM3
   H+ [extracellular_0] + S-Adenosyl-L-methionine [extracellular_0] <=> S-Adenosyl-L-methionine [cytosol_0] + H+ [cytosol_0]
   Genes: unknown gene

146. Pyridoxal transport
   Pyridoxal [extracellular_0] <=> Pyridoxal [cytosol_0]
   Genes: unknown gene

147. Nicotinate transport Plasma membrane
   Niacin [extracellular_0] <=> Niacin [cytosol_0]
   Genes: unknown gene

148. TYRt6, EC 2.A.3.1.-
   L-Tyrosine [extracellular_0] + H+ [extracellular_0] <=> L-Tyrosine [cytosol_0] + H+ [cytosol_0]
   Genes: unknown gene

149. folate transport via proton simport
   Folate [extracellular_0] + H+ [extracellular_0] <=> H+ [cytosol_0] + Folate [cytosol_0]
   Genes: unknown gene

150. PHEt6, EC 2.A.3.1.-
   H+ [extracellular_0] + L-Phenylalanine [extracellular_0] <=> L-Phenylalanine [cytosol_0] + H+ [cytosol_0]
   Genes: unknown gene

151. L-asparagine transport in via proton symport
   H+ [extracellular_0] + L-Asparagine [extracellular_0] <=> L-Asparagine [cytosol_0] + H+ [cytosol_0]
   Genes: unknown gene

152. Thiamine transporter
   Thiamin [extracellular_0] + H+ [extracellular_0] <=> Thiamin [cytosol_0] + H+ [cytosol_0]
   Genes: unknown gene

153. Cob(1)alamin transport via ABC system (periplasm), EC 3.6.3.33
   Cbl [extracellular_0] + ATP [cytosol_0] + H2O [cytosol_0] <=> H+ [cytosol_0] + ADP [cytosol_0] + Cbl [cytosol_0] + Phosphate [cytosol_0]
   Genes: unknown gene

154. nitrite transport in via proton symport reversible
   H+ [extracellular_0] + Nitrite [extracellular_0] <=> H+ [cytosol_0] + Nitrite [cytosol_0]
   Genes: ACZ81_RS12755

155. nitrite transport via diffusion (extracellular to periplasm)
   Nitrite [cytosol_0] => Nitrite [extracellular_0]
   Genes: ACZ81_RS19805 or ACZ81_RS07395 or ACZ81_RS18370

156. Copper transporting ATPase, EC 3.6.3.-, 3.6.3.4, 3.A.3.-.-
   H2O [cytosol_0] + ATP [cytosol_0] + Cu2+ [cytosol_0] => ADP [cytosol_0] + Phosphate [cytosol_0] + Cu2+ [extracellular_0] + H+ [cytosol_0]
   Genes: ACZ81_RS10400 or ACZ81_RS20340 or ACZ81_RS20060

157. copper uptake
   Cu2+ [extracellular_0] <=> Cu2+ [cytosol_0]
   Genes: ACZ81_RS19805 or ACZ81_RS18370

158. Copper transport via ABC system
   H2O [cytosol_0] + ATP [cytosol_0] + Cu2+ [extracellular_0] => ADP [cytosol_0] + Phosphate [cytosol_0] + Cu2+ [cytosol_0] + H+ [cytosol_0]
   Genes: ACZ81_RS10400

159. Nitrate reductase (Menaquinol-8) (periplasm)
   2 H+ [cytosol_0] + Nitrate [cytosol_0] + Menaquinol 8 [cytosol_0] => H2O [cytosol_0] + 2 H+ [extracellular_0] + Nitrite [cytosol_0] + Menaquinone 8 [cytosol_0]
   Genes: ACZ81_RS03120

160. Hydrogenase (menaquinone8: 2 protons) (periplasm), EC 1.18.99.1
   2 H+ [cytosol_0] + H2 [cytosol_0] + Menaquinone 8 [cytosol_0] => 2 H+ [extracellular_0] + Menaquinol 8 [cytosol_0]
   Genes: ACZ81_RS03280 or ACZ81_RS20260 or ACZ81_RS20220 or ACZ81_RS20245

161. Guanine ion-coupled transport
   H+ [extracellular_0] + Guanine [extracellular_0] <=> H+ [cytosol_0] + Guanine [cytosol_0]
   Genes: ACZ81_RS07865 or ACZ81_RS07825

162. Guanine transport via diffusion (extracellular to periplasm)
   Guanine [cytosol_0] => Guanine [extracellular_0]
   Genes: ACZ81_RS18370 or ACZ81_RS07865 or ACZ81_RS12785 or ACZ81_RS19805

163. Lysine/Cadaverine antiporter (periplasm)
   L-Lysine [extracellular_0] + H+ [extracellular_0] + Cadaverine [cytosol_0] <=> L-Lysine [cytosol_0] + H+ [cytosol_0] + Cadaverine [extracellular_0]
   Genes: ACZ81_RS16500

164. L-lysine transport via diffusion (extracellular to periplasm)
   L-Lysine [cytosol_0] <=> L-Lysine [extracellular_0]
   Genes: ACZ81_RS18370 or ACZ81_RS19805

165. L lysine transport out via proton antiport reversible
   L-Lysine [cytosol_0] + H+ [extracellular_0] => L-Lysine [extracellular_0] + H+ [cytosol_0]
   Genes: ACZ81_RS00690

166. nonpolar amino acid transporting ATPase, EC 3.6.3.22
   H2O [cytosol_0] + ATP [cytosol_0] + L-Leucine [extracellular_0] => ADP [cytosol_0] + Phosphate [cytosol_0] + H+ [cytosol_0] + L-Leucine [cytosol_0]
   Genes: ACZ81_RS09020 or ACZ81_RS03915

167. L-leucine transport via diffusion (extracellular to periplasm)
   L-Leucine [cytosol_0] <=> L-Leucine [extracellular_0]
   Genes: ACZ81_RS19805 or ACZ81_RS18370

168. Branched chain amino acid:H+ symporter (Leucine)
   L-Leucine [extracellular_0] + H+ [extracellular_0] => H+ [cytosol_0] + L-Leucine [cytosol_0]
   Genes: unknown gene

169. nickle (Ni+2) transport out via proton antiport (periplasm)
   H+ [extracellular_0] + Ni2+ [cytosol_0] <=> H+ [cytosol_0] + Ni2+ [extracellular_0]
   Genes: ACZ81_RS18540

170. nickel transport via ABC system, EC 3.6.3.24, 7.2.2.i
   H2O [cytosol_0] + ATP [cytosol_0] + Ni2+ [extracellular_0] => ADP [cytosol_0] + Phosphate [cytosol_0] + H+ [cytosol_0] + Ni2+ [cytosol_0]
   Genes: ACZ81_RS14225 or ACZ81_RS14230

171. nickel transport via diffusion (extracellular to periplasm)
   Ni2+ [extracellular_0] => Ni2+ [cytosol_0]
   Genes: ACZ81_RS19805 or ACZ81_RS18370

172. zinc (Zn+2) transport out via proton antiport (periplasm)
   Zn2+ [cytosol_0] + H+ [extracellular_0] <=> Zn2+ [extracellular_0] + H+ [cytosol_0]
   Genes: ACZ81_RS18540

173. zinc transport via ABC system, EC 3.A.1.15.-, 7.2.2.s
   H2O [cytosol_0] + ATP [cytosol_0] + Zn2+ [extracellular_0] => ADP [cytosol_0] + Phosphate [cytosol_0] + Zn2+ [cytosol_0] + H+ [cytosol_0]
   Genes: ACZ81_RS14225 or ACZ81_RS19410 or ACZ81_RS12405 or ACZ81_RS10270

174. zinc (Zn+2) transport via diffusion (extracellular to periplasm)
   Zn2+ [extracellular_0] => Zn2+ [cytosol_0]
   Genes: ACZ81_RS19805 or ACZ81_RS18370

175. iron (II) transport via ABC system
   H2O [cytosol_0] + ATP [cytosol_0] + Fe2+ [extracellular_0] => ADP [cytosol_0] + Phosphate [cytosol_0] + H+ [cytosol_0] + Fe2+ [cytosol_0]
   Genes: ACZ81_RS13100 or ACZ81_RS07280 or ACZ81_RS13455

176. iron (II) transport via diffusion (extracellular to periplasm)
   Fe2+ [cytosol_0] <=> Fe2+ [extracellular_0]
   Genes: ACZ81_RS15710 or ACZ81_RS18370 or ACZ81_RS07280 or ACZ81_RS19805

177. Transport of Fe2 plus
   H+ [extracellular_0] + Fe2+ [extracellular_0] => H+ [cytosol_0] + Fe2+ [cytosol_0]
   Genes: ACZ81_RS15530

178. spermidine transport via ABC system, EC 3.6.3.31
   H2O [cytosol_0] + ATP [cytosol_0] + Spermidine [extracellular_0] => ADP [cytosol_0] + Phosphate [cytosol_0] + H+ [cytosol_0] + Spermidine [cytosol_0]
   Genes: ACZ81_RS09020 or ACZ81_RS04245 or ACZ81_RS08920 or ACZ81_RS18465

179. spermidine transport in via proton antiport
   Spermidine [cytosol_0] + H+ [extracellular_0] <=> H+ [cytosol_0] + Spermidine [extracellular_0]
   Genes: unknown gene

180. ATP phosphohydrolase polar amino acid importing, EC 3.6.3.21
   H2O [cytosol_0] + ATP [cytosol_0] + L-Cysteine [extracellular_0] => ADP [cytosol_0] + Phosphate [cytosol_0] + H+ [cytosol_0] + L-Cysteine [cytosol_0]
   Genes: ACZ81_RS18465 or ACZ81_RS09715

181. L-cysteine transport via diffusion (extracellular to periplasm)
   L-Cysteine [cytosol_0] <=> L-Cysteine [extracellular_0]
   Genes: ACZ81_RS11490 or ACZ81_RS05640

182. L-cysteine reversible transport via proton symport
   L-Cysteine [extracellular_0] + H+ [extracellular_0] => H+ [cytosol_0] + L-Cysteine [cytosol_0]
   Genes: unknown gene

183. cobalt (Co+2) transport out via proton antiport (periplasm)
   H+ [extracellular_0] + Co2+ [cytosol_0] <=> H+ [cytosol_0] + Co2+ [extracellular_0]
   Genes: ACZ81_RS18540

184. cobalt (Co+2) transport via diffusion (extracellular to periplasm)
   Co2+ [extracellular_0] => Co2+ [cytosol_0]
   Genes: ACZ81_RS19805 or ACZ81_RS15710 or ACZ81_RS18370

185. Mg2 plus importing ATPase, EC 3.6.3.2, 7.2.2.m
   H2O [cytosol_0] + ATP [cytosol_0] + Mg [extracellular_0] => ADP [cytosol_0] + Phosphate [cytosol_0] + H+ [cytosol_0] + Mg [cytosol_0]
   Genes: unknown gene

186. magnesium transport in/out via permease (no H+), EC 1.A.35.-.-
   Mg [cytosol_0] <=> Mg [extracellular_0]
   Genes: ACZ81_RS18370 or ACZ81_RS15710 or ACZ81_RS19805 or ACZ81_RS03705

187. L-isoleucine transport via diffusion (extracellular to periplasm)
   L-Isoleucine [cytosol_0] <=> L-Isoleucine [extracellular_0]
   Genes: ACZ81_RS19805 or ACZ81_RS18370

188. nonpolar amino acid transporting ATPase, EC 3.6.3.22
   H2O [cytosol_0] + ATP [cytosol_0] + L-Isoleucine [extracellular_0] => ADP [cytosol_0] + Phosphate [cytosol_0] + H+ [cytosol_0] + L-Isoleucine [cytosol_0]
   Genes: ACZ81_RS03915

189. Branched chain amino acid:H+ symporter (Isoleucine)
   H+ [extracellular_0] + L-Isoleucine [extracellular_0] => L-Isoleucine [cytosol_0] + H+ [cytosol_0]
   Genes: unknown gene

190. sulfate transporting ATPase, EC 3.6.3.25
   H2O [cytosol_0] + ATP [cytosol_0] + Sulfate [extracellular_0] => ADP [cytosol_0] + Phosphate [cytosol_0] + Sulfate [cytosol_0] + H+ [cytosol_0]
   Genes: ACZ81_RS08925

191. sulfate transport in via proton symport, EC 2.A.53.-.-
   Sulfate [extracellular_0] + H+ [extracellular_0] <=> Sulfate [cytosol_0] + H+ [cytosol_0]
   Genes: ACZ81_RS03105

192. sulfate permease
   Sulfate [cytosol_0] => Sulfate [extracellular_0]
   Genes: ACZ81_RS19805 or ACZ81_RS18370 or ACZ81_RS05350

193. L-threonine  via sodium symport (periplasm)
   L-Threonine [extracellular_0] + Na+ [extracellular_0] <=> L-Threonine [cytosol_0] + Na+ [cytosol_0]
   Genes: ACZ81_RS04150

194. L-threonine efflux transport via proton antiport (periplasm)
   H+ [extracellular_0] + L-Threonine [cytosol_0] => H+ [cytosol_0] + L-Threonine [extracellular_0]
   Genes: ACZ81_RS11460 or ACZ81_RS10450

195. THRt2
   L-Threonine [extracellular_0] + H+ [extracellular_0] <=> H+ [cytosol_0] + L-Threonine [cytosol_0]
   Genes: unknown gene

196. ATP phosphohydrolase polar amino acid importing, EC 3.6.3.21, 3.A.1.3.-
   H2O [cytosol_0] + ATP [cytosol_0] + L-Arginine [extracellular_0] => ADP [cytosol_0] + Phosphate [cytosol_0] + L-Arginine [cytosol_0] + H+ [cytosol_0]
   Genes: ACZ81_RS09020

197. L-arginine transport out via proton antiport (cytoplasm to periplasm)
   L-Arginine [cytosol_0] + H+ [extracellular_0] <=> L-Arginine [extracellular_0] + H+ [cytosol_0]
   Genes: ACZ81_RS00690

198. ARGt2
   H+ [extracellular_0] + L-Arginine [extracellular_0] => H+ [cytosol_0] + L-Arginine [cytosol_0]
   Genes: unknown gene

Genes: ACZ81_RS12755, ACZ81_RS20260, ACZ81_RS18370, ACZ81_RS19805, ACZ81_RS00980, ACZ81_RS06435, ACZ81_RS18900, ACZ81_RS18910, ACZ81_RS03355, ACZ81_RS04035, ACZ81_RS04025, ACZ81_RS04030, ACZ81_RS09605, ACZ81_RS16805, ACZ81_RS10400, ACZ81_RS20340, ACZ81_RS20060, ACZ81_RS07395, ACZ81_RS01720, ACZ81_RS02400, ACZ81_RS10215, ACZ81_RS03120, ACZ81_RS07475, ACZ81_RS02810, ACZ81_RS03710, ACZ81_RS01170, ACZ81_RS15430, ACZ81_RS16765, ACZ81_RS01570, ACZ81_RS15830, ACZ81_RS15315, ACZ81_RS18815, ACZ81_RS07865, ACZ81_RS07825, ACZ81_RS10270, ACZ81_RS02935, ACZ81_RS00715, ACZ81_RS00710, ACZ81_RS12435, ACZ81_RS16500, ACZ81_RS04680, ACZ81_RS06100, ACZ81_RS03720, ACZ81_RS07450, ACZ81_RS08425, ACZ81_RS02335, ACZ81_RS09020, ACZ81_RS03915, ACZ81_RS18540, ACZ81_RS18585, ACZ81_RS05445, ACZ81_RS05435, ACZ81_RS05450, ACZ81_RS05455, ACZ81_RS16635, ACZ81_RS01820, ACZ81_RS14225, ACZ81_RS14230, ACZ81_RS13100, ACZ81_RS07280, ACZ81_RS13455, ACZ81_RS00080, ACZ81_RS00085, ACZ81_RS06720, ACZ81_RS06725, ACZ81_RS05440, ACZ81_RS12785, ACZ81_RS17765, ACZ81_RS19410, ACZ81_RS12405, ACZ81_RS04245, ACZ81_RS02305, ACZ81_RS08920, ACZ81_RS18465, ACZ81_RS03760, ACZ81_RS07230, ACZ81_RS08220, ACZ81_RS11855, ACZ81_RS11865, ACZ81_RS16570, ACZ81_RS09715, ACZ81_RS18570, ACZ81_RS08690, ACZ81_RS16385, ACZ81_RS11680, ACZ81_RS05715, ACZ81_RS15710, ACZ81_RS03280, ACZ81_RS20220, ACZ81_RS20245, ACZ81_RS04605, ACZ81_RS04600, ACZ81_RS08925, ACZ81_RS17855, ACZ81_RS00585, ACZ81_RS00590, ACZ81_RS00580, ACZ81_RS06695, ACZ81_RS11490, ACZ81_RS05640, ACZ81_RS15530, ACZ81_RS04150, ACZ81_RS16645, ACZ81_RS19790, ACZ81_RS11870, ACZ81_RS18580, ACZ81_RS01555, ACZ81_RS03705, ACZ81_RS15425, ACZ81_RS03105, ACZ81_RS00870, ACZ81_RS05350, ACZ81_RS07730, ACZ81_RS03885, ACZ81_RS04920, ACZ81_RS00935, ACZ81_RS16025, ACZ81_RS00385, ACZ81_RS15005, ACZ81_RS11460, ACZ81_RS10450, ACZ81_RS18640, ACZ81_RS19250, ACZ81_RS12555, ACZ81_RS00690, ACZ81_RS16815, ACZ81_RS14240, ACZ81_RS15510

Subsystem: Transport